BiGGr 562_48251: Tyrosine, Tryptophan, and Phenylalanine Metabolism
Organism: Escherichia coli (genome 562.48251)
24 reactions and 24 genes.
The model file names no subsystems; reactions are grouped by the subsystem or pathway that their identifiers have in BiGG, VMH, KEGG or MetaCyc, so a group may be only a fragment of its pathway.

- D-erythrose 4-phosphate(2-) + H2O + phosphonatoenolpyruvate -> 7-phospho-2-dehydro-3-deoxy-D-arabino-heptonate + phosphate in the cytosol. 3-deoxy-D-arabino-heptulosonate 7-phosphate synthetase (EC 2.5.1.54), encoded by HDIPCFJB_01244 or HDIPCFJB_03258 or HDIPCFJB_02159.
- 7-phospho-2-dehydro-3-deoxy-D-arabino-heptonate -> 3-dehydroquinate + phosphate in the cytosol. 3-dehydroquinate synthase (EC 4.2.3.4), encoded by HDIPCFJB_00379.
- 3-dehydroquinate -> 3-dehydroshikimate + H2O in the cytosol. 3-dehydroquinate dehydratase, irreversible (EC 4.2.1.10), encoded by HDIPCFJB_02171.
- 3-dehydroshikimate + hydron + NADPH(4-) <-> NADP(3-) + shikimate in the cytosol. shikimate dehydrogenase (EC 1.1.1.25, 1.1.1.282), encoded by HDIPCFJB_00468 or HDIPCFJB_02172.
- NADP(3-) + (-)-quinic acid -> 3-dehydroquinate + 2 hydron + NADPH(4-) in the cytosol. Quinate dehydrogenase (NADP), encoded by HDIPCFJB_02172.
- 1-(2-carboxylatophenylamino)-1-deoxy-D-ribulose 5-phosphate(3-) + hydron -> (1S,2R)-1-C-(indol-3-yl)glycerol 3-phosphate(2-) + CO2 + H2O in the cytosol. indole-3-glycerol-phosphate synthase (EC 4.1.1.48), encoded by HDIPCFJB_02581.
- (1S,2R)-1-C-(indol-3-yl)glycerol 3-phosphate(2-) -> glyceraldehyde 3-phosphate(2-) + 3H-indole in the cytosol. tryptophan synthase (indoleglycerol phosphate) (EC 4.1.2.8, 4.2.1.20), encoded by HDIPCFJB_02583 and HDIPCFJB_02582.
- H2O + L-tryptophan zwitterion <-> 3H-indole + ammonium + pyruvate in the cytosol. Tryptophanase (L-tryptophan) (EC 4.1.99.1), encoded by HDIPCFJB_04835.
- 3H-indole + L-serine -> H2O + L-tryptophan zwitterion in the cytosol. tryptophan synthase (indole) (EC 4.2.1.122, 4.2.1.20), encoded by HDIPCFJB_02583 and HDIPCFJB_02582.
- (1S,2R)-1-C-(indol-3-yl)glycerol 3-phosphate(2-) + L-serine -> glyceraldehyde 3-phosphate(2-) + H2O + L-tryptophan zwitterion in the cytosol. tryptophan synthase (indoleglycerol phosphate) (EC 4.2.1.20), encoded by HDIPCFJB_02583 and HDIPCFJB_02582.
- hydron + prephenate(2-) -> CO2 + H2O + keto-phenylpyruvate in the cytosol. prephenate dehydratase (EC 4.2.1.51, 4.2.1.91), encoded by HDIPCFJB_01246.
- 2-oxoglutarate(2-) + L-phenylalanine zwitterion <-> L-glutamate(1-) + keto-phenylpyruvate in the cytosol. phenylalanine transaminase (EC 2.6.1.1, 2.6.1.5, 2.6.1.57), encoded by HDIPCFJB_04477 or HDIPCFJB_03023 or HDIPCFJB_04777.
- 2-oxoglutarate(2-) + L-tyrosine <-> 3-(4-hydroxyphenyl)pyruvate + L-glutamate(1-) in the cytosol. tyrosine transaminase (EC 2.6.1.1, 2.6.1.5, 2.6.1.57), encoded by HDIPCFJB_04477 or HDIPCFJB_03023 or HDIPCFJB_04777.
- ATP(4-) + shikimate -> ADP(3-) + hydron + 3-phosphonatoshikimate(3-) in the cytosol. shikimate kinase (EC 2.7.1.71), encoded by HDIPCFJB_00378 or HDIPCFJB_03670.
- phosphonatoenolpyruvate + 3-phosphonatoshikimate(3-) <-> 5-O-(1-carboxylatovinyl)-3-phosphonatoshikimate + phosphate in the cytosol. 3-phosphoshikimate 1-carboxyvinyltransferase (EC 2.5.1.19), encoded by HDIPCFJB_03043.
- 5-O-(1-carboxylatovinyl)-3-phosphonatoshikimate -> chorismate(2-) + phosphate in the cytosol. chorismate synthase (EC 4.2.3.5), encoded by HDIPCFJB_01496.
- chorismate(2-) + L-glutamine -> anthranilate + L-glutamate(1-) + hydron + pyruvate in the cytosol. anthranilate synthase (EC 4.1.3.27), encoded by HDIPCFJB_02580 and HDIPCFJB_02579.
- anthranilate + 5-O-phosphonato-alpha-D-ribofuranosyl diphosphate(5-) -> diphosphate(3-) + N-(5-phosphonato-beta-D-ribosyl)anthranilate in the cytosol. anthranilate phosphoribosyltransferase (EC 2.4.2.18), encoded by HDIPCFJB_02580.
- N-(5-phosphonato-beta-D-ribosyl)anthranilate -> 1-(2-carboxylatophenylamino)-1-deoxy-D-ribulose 5-phosphate(3-) in the cytosol. phosphoribosylanthranilate isomerase (irreversible) (EC 5.3.1.24), encoded by HDIPCFJB_02581.
- acetyl-CoA(4-) + anthranilate -> N-acetylanthranilate + coenzyme A(4-) in the cytosol. acetyl-CoA:anthranilate acetyltransferase, encoded by HDIPCFJB_02437.
- chorismate(2-) -> prephenate(2-) in the cytosol. chorismate mutase (EC 5.4.99.5), encoded by HDIPCFJB_01246 or HDIPCFJB_01245.
- NAD(1-) + prephenate(2-) -> 3-(4-hydroxyphenyl)pyruvate + CO2 + NADH(2-) in the cytosol. prephenate dehydrogenase (EC 1.3.1.12), encoded by HDIPCFJB_01245.
- H2O + O(4)-phosphonatotyrosine(2-) -> phosphate + L-tyrosine in the periplasm. phospho-L-tyrosine phosphatase (periplasmic), encoded by HDIPCFJB_04475.
- NAD(1-) + (-)-quinic acid -> 3-dehydroquinate + 2 hydron + NADH(2-) in the cytosol. Quinate dehydrogenase (EC 1.1.1.24, 1.1.1.282), encoded by HDIPCFJB_02172.

Genes: HDIPCFJB_00468, HDIPCFJB_02172, HDIPCFJB_04835, HDIPCFJB_02583, HDIPCFJB_02582, HDIPCFJB_03043, HDIPCFJB_02580, HDIPCFJB_02579, HDIPCFJB_01246, HDIPCFJB_01245, HDIPCFJB_01496, HDIPCFJB_02581, HDIPCFJB_02171, HDIPCFJB_01244, HDIPCFJB_03258, HDIPCFJB_02159, HDIPCFJB_04477, HDIPCFJB_03023, HDIPCFJB_04777, HDIPCFJB_02437, HDIPCFJB_04475, HDIPCFJB_00378, HDIPCFJB_03670, HDIPCFJB_00379